# Cardiolipin Biosynthesis CL(i-13:0/21:0/a-21:0/i-21:0) (PW254866)

Organism: Homo sapiens
Category: Metabolic

## Summary
Cardiolipin (CL) is an important component of the inner mitochondrial membrane where it constitutes about 20% of the total lipid composition. It is essential for the optimal function of numerous enzymes that are involved in mitochondrial energy metabolism (Wikipedia). Cardiolipin biosynthesis occurs mainly in the mitochondria, but there also exists an alternative synthesis route for CDP-diacylglycerol that takes place in the endoplasmic reticulum. This second route may supplement this pathway. All membrane-localized enzymes are coloured dark green in the image. First, dihydroxyacetone phosphate (or glycerone phosphate) from glycolysis is used by the cytosolic enzyme glycerol-3-phosphate dehydrogenase [NAD(+)] to synthesize sn-glycerol 3-phosphate. Second, the mitochondrial outer membrane enzyme glycerol-3-phosphate acyltransferase esterifies an acyl-group to the sn-1 position of sn-glycerol 3-phosphate to form 1-acyl-sn-glycerol 3-phosphate (lysophosphatidic acid or LPA). Third, the enzyme 1-acyl-sn-glycerol-3-phosphate acyltransferase converts LPA into phosphatidic acid (PA or 1,2-diacyl-sn-glycerol 3-phosphate) by esterifying an acyl-group to the sn-2 position of the glycerol backbone. PA is then transferred to the inner mitochondrial membrane to continue cardiolipin synthesis. Fourth, magnesium-dependent phosphatidate cytidylyltransferase catalyzes the conversion of PA into CDP-diacylglycerol. Fifth, CDP-diacylglycerol--glycerol-3-phosphate 3-phosphatidyltransferase synthesizes phosphatidylglycerophosphate (PGP). Sixth, phosphatidylglycerophosphatase and protein-tyrosine phosphatase dephosphorylates PGP to form phosphatidylglycerol (PG). Last, cardiolipin synthase catalyzes the synthesis of cardiolipin by transferring a phosphatidyl group from a second CDP-diacylglycerol to PG. It requires a divalent metal cation cofactor.

## Reactions among these elements
1. Dihydroxyacetone phosphate + NADH => Glycerol 3-phosphate + NAD; catalyst: Glycerol-3-phosphate dehydrogenase [NAD(+)], cytoplasmic (GPD1)
2. Isotridecanoyl-CoA + Glycerol 3-phosphate => Coenzyme A + LysoPA(i-13:0/0:0); catalyst: Glycerol-3-phosphate acyltransferase (GPAM)

## Proteins
Glycerol-3-phosphate dehydrogenase [NAD(+)], cytoplasmic (GPD1, P21695); 1-Acyl-sn-glycerol-3-phosphate acyltransferase epsilon (AGPAT5, Q9NUQ2); Phosphatidate cytidylyltransferase 2 (CDS2, O95674); CDP-diacylglycerol--glycerol-3-phosphate 3-phosphatidyltransferase, mitochondrial (PGS1, Q32NB8); Phosphatidylglycerophosphatase and protein-tyrosine phosphatase 1 (PTPMT1, Q8WUK0); Cardiolipin synthase (CRLS1, Q9UJA2); Glycerol-3-phosphate acyltransferase

## Genes in the diagram
GPAM

## Metabolites
CDP-DG(a-21:0/i-21:0); Coenzyme A; Cytidine monophosphate; Cytidine triphosphate; Dihydroxyacetone phosphate; Glycerol 3-phosphate; Heneicosanoyl-CoA; Hydrogen Ion; Isotridecanoyl-CoA; LysoPA(i-13:0/0:0); NAD; NADH; PG(16:0/16:0); Phosphate; Pyrophosphate; Water

## References
PMID 16678169, PMID 21173190, PMID 22409430, PMID 16460752